One subsystem of KBase model GCF_000009605.1, a genome-scale metabolic model of Buchnera aphidicola str. APS (Acyrthosiphon pisum): 9 reactions and 6 genes.
The model file names no subsystems; reactions are grouped by the subsystem or pathway that their identifiers have in BiGG, VMH, KEGG or MetaCyc, so a group may be only a fragment of its pathway.

1. rxn03012, EC 3.5.99.-
   L-2-Amino-6-oxopimelate -> H2O + H+ + tetrahydrodipicolinate  (cytosol)
   KEGG R04336

2. N-Succinyl-L-2,6-diaminoheptanedioate:2-oxoglutarate amino-transferase, EC 2.6.1.17
   2-Oxoglutarate + N-Succinyl-L-2,6-diaminopimelate <-> L-Glutamate + N-Succinyl-L-2-amino-6-oxopimelate  (cytosol)
   Genes: BU534
   KEGG R04475

3. Succinyl-CoA:2,3,4,5-tetrahydropyridine-2,6-dicarboxylate N-succinyltransferase, EC 2.3.1.117
   CoA + N-Succinyl-L-2-amino-6-oxopimelate -> H2O + Succinyl-CoA + tetrahydrodipicolinate  (cytosol)
   Genes: BU229
   KEGG R04365

4. N-Succinyl-LL-2,6-diaminoheptanedioate amidohydrolase, EC 3.5.1.18
   H2O + N-Succinyl-L-2,6-diaminopimelate <-> Succinate + LL-2,6-Diaminopimelate  (cytosol)
   Genes: BU095
   KEGG R02734

5. LL-2,6-Diaminoheptanedioate 2-epimerase, EC 5.1.1.7
   LL-2,6-Diaminopimelate <-> meso-2,6-Diaminopimelate  (cytosol)
   Genes: BU589
   KEGG R02735

6. UDP-N-acetylmuramoyl-L-alanyl-D-glutamate:(L)-meso-2,6-diaminoheptanedioate gamma-ligase (ADP-forming), EC 6.3.2.13
   ATP + meso-2,6-Diaminopimelate + UDP-N-acetylmuramoyl-L-alanyl-D-glutamate -> ADP + Phosphate + H+ + UDP-N-acetylmuramoyl-L-alanyl-D-gamma-glutamyl-meso-2-6-diaminopimelate  (cytosol)
   Genes: BU221
   KEGG R02788

7. UDP-N-acetylmuramoyl-L-alanyl-D-glutamyl-meso-2,6-diaminoheptanedioate:D-alanyl-D-alanine ligase(ADP-forming), EC 6.3.2.10, 6.3.2.15
   ATP + Ala-Ala + UDP-N-acetylmuramoyl-L-alanyl-D-gamma-glutamyl-meso-2-6-diaminopimelate -> ADP + Phosphate + H+ + UDP-N-acetylmuramoyl-L-alanyl-D-glutamyl-6-carboxy-L-lysyl-D-alanyl- D-alanine  (cytosol)
   KEGG R04617

8. meso-2,6-diaminoheptanedioate carboxy-lyase (L-lysine-forming), EC 4.1.1.20
   H+ + meso-2,6-Diaminopimelate -> CO2 + L-Lysine  (cytosol)
   Genes: BU438
   KEGG R00451

9. 2,3,4,5-Tetrahydrodipicolinate:NADP+ oxidoreductase, EC 1.3.1.26
   NADPH + H+ + Dihydrodipicolinate -> NADP + tetrahydrodipicolinate  (cytosol)
   KEGG R04199

Genes: BU589, BU221, BU438, BU534, BU229, BU095

Subsystem: Lysine biosynthesis